Organism: Bos taurus
Category: Metabolite Pathway / Metabolic
Propagated by homology from SMP0040002

Reactions and transport:
1. NADH + Dihydroxyacetone phosphate + Hydrogen Ion => NAD + Glycerol 3-phosphate; catalysed by Glycerol-3-phosphate dehydrogenase [NAD(+)], cytoplasmic (GPD1)
2. Isoeicosanoyl-CoA + Glycerol 3-phosphate => Coenzyme A + LPA(i-20:0/0:0); catalysed by Dihydroxyacetone phosphate acyltransferase (GNPAT)
3. Transport: LPA(i-20:0/0:0) [Mitochondrial Outer Membrane] => LPA(i-20:0/0:0) [Endoplasmic Reticulum Membrane]
4. LPA(i-20:0/0:0) + Palmityl-CoA => Coenzyme A + PA(i-20:0/16:0); catalysed by 1-acyl-sn-glycerol-3-phosphate acyltransferase alpha (AGPAT1)
5. PA(i-20:0/16:0) + Water => DG(i-20:0/16:0/0:0) + Phosphate; catalysed by Lipin 1 (LPIN1)
6. Isotetradecanoyl-CoA + DG(i-20:0/16:0/0:0) => Coenzyme A + TG(i-20:0/16:0/i-14:0); catalysed by Diacylglycerol O-acyltransferase 1 (DGAT1)

Linked pathways:
Glycolysis via Dihydroxyacetone phosphate

Proteins:
Glycerol-3-phosphate dehydrogenase [NAD(+)], cytoplasmic (GPD1, Q5EA88); Dihydroxyacetone phosphate acyltransferase (GNPAT, A4IF87); Lipin 1 (LPIN1, E1BPE8); Diacylglycerol O-acyltransferase 1 (DGAT1, Q8MK44); 1-acyl-sn-glycerol-3-phosphate acyltransferase alpha (AGPAT1, Q95JH2)

Metabolites:
Coenzyme A; DG(i-20:0/16:0/0:0); Dihydroxyacetone phosphate; Glycerol 3-phosphate; Hydrogen Ion; Isoeicosanoyl-CoA; Isotetradecanoyl-CoA; LPA(i-20:0/0:0); NAD; NADH; PA(i-20:0/16:0); Palmityl-CoA; Phosphate; TG(i-20:0/16:0/i-14:0); Water

Description:
A triglyceride (TG, triacylglycerol, TAG, or triacylglyceride) is an ester derived from glycerol and three fatty acids. Triglycerides are the main constituents of body fat in humans and other animals, as well as vegetable fat. They are also present in the blood to enable the bidirectional transference of adipose fat and blood glucose from the liver, and are a major component of human skin oils (Wikipedia). De novo biosynthesis of triglycerides is also known as the phosphatidic acid pathway, and it is mainly associated with the liver and adipose tissue. All membrane-localized enzymes are coloured dark green in the image. First, dihydroxyacetone phosphate (or glycerone phosphate) from glycolysis is used by the cytosolic enzyme glycerol-3-phosphate dehydrogenase [NAD(+)] to synthesize sn-glycerol 3-phosphate. Second, the mitochondrial outer membrane enzyme glycerol-3-phosphate acyltransferase esterifies an acyl-group to the sn-1 position of sn-glycerol 3-phosphate to form 1-acyl-sn-glycerol 3-phosphate (lysophosphatidic acid or LPA). The next three steps are localized to the endoplasmic reticulum membrane. The enzyme 1-acyl-sn-glycerol-3-phosphate acyltransferase converts LPA into phosphatidic acid (1,2-diacyl-sn-glycerol 3-phosphate) by esterifying an acyl-group to the sn-2 position of the glycerol backbone. Next, magnesium-dependent phosphatidate phosphatase catalyzes the conversion of phosphatidic acid into diacylglycerol. Last, the enzyme diacylglycerol O-acyltransferase synthesizes triacylglycerol from diacylglycerol and a fatty acyl-CoA.

References:
PMID 8944226, PMID 16305752, PMID 11860120, PMID 19393038, PMID 11827942, PMID 12077321

Pathway: De Novo Triacylglycerol Biosynthesis TG(i-20:0/16:0/i-14:0) (SMP0111100, PW112143)